One subsystem of Model Exported from COBRA Toolbox (emilpaulitz/PCM), a genome-scale metabolic model of an organism or community that the file does not name: 20 reactions and 28 genes.

reaction | equation | compartment | EC | gene rule | PMID
L-proline:NADP+ 5-oxidoreductase | NADP+ + L-Proline ⇌ NADPH + 2 H+, proton + (S)-1-pyrroline-5-carboxylate | chloroplast | 1.5.1.2 | - | -
2-(Nomega-L-arginino)succinate arginine-lyase (fumarate-forming) | N-(L-Arginino)succinate ⇌ L-Arginine + 2 H+, proton + Fumarate | chloroplast | 4.3.2.1 | ATws_4_5G19130 | -
L-arginine amidinohydrolase | H2O, water + L-Arginine ⇌ L-Ornithine + Urea | chloroplast | 3.5.3.1 | At4g08870 | -
Carbamoyl-phosphate:L-ornithine carbamoyltransferase | L-Ornithine + Carbamoyl phosphate ⇌ Orthophosphate + L-Citrulline | chloroplast | 2.1.3.3 | ATws_4_1G68000 | -
L-Citrulline:L-aspartate ligase (AMP-forming) | Adenosine 5-triphosphate + Aspartate + L-Citrulline → Diphosphate, Pyrophosphate + Adenosine 5-monophosphate + N-(L-Arginino)succinate | chloroplast | 6.3.4.5 | ATws_4_4G32010 | -
L-ornithine:2-oxo-acid aminotransferase | alpha-Ketoglutarate, 2-Oxoglutarate + L-Ornithine + H+, proton ⇌ Glutamate + L-glutamic | chloroplast | 2.6.1.13 | GRMZM2G119583_T02.CDS or GRMZM2G119583_T01.CDS or GRMZM2G005973_T01.CDS | -
L-Aspartate:2-oxoglutarate aminotransferase | alpha-Ketoglutarate, 2-Oxoglutarate + Aspartate ⇌ Glutamate + Oxaloacetate | chloroplast | 2.6.1.1 | ATws_4_2G21940 or ATws_4_4G39230 | -
N2-Acetyl-L-ornithine:2-oxoglutarate aminotransferase | alpha-Ketoglutarate, 2-Oxoglutarate + H+, proton + N-Acetylornithine ⇌ Glutamate + N-Acetyl-L-glutamate 5-semialdehyde | chloroplast | 2.6.1.11 | ATws_4_1G73030 | -
L-glutamate:NADP+ oxidoreductase (deaminating) | H2O, water + NADP+ + Glutamate ⇌ NADPH + Ammonia + alpha-Ketoglutarate, 2-Oxoglutarate + H+, proton | chloroplast | 1.4.1.13, 1.4.1.3, 1.4.1.4 | P28998 | -
L-glutamate:NAD+ oxidoreductase (deaminating) | H2O, water + NAD+ + Glutamate ⇌ NADH + Ammonia + alpha-Ketoglutarate, 2-Oxoglutarate + H+, proton | chloroplast | 1.4.1.14, 1.4.1.2, 1.4.1.3 | At5g53460 | -
ATP:N-acetyl-L-glutamate 5-phosphotransferase | Adenosine 5-triphosphate + H+, proton + N-Acetyl-L-glutamate ⇌ Adenosine 5-diphosphate + N-Acetyl-L-glutamate 5-phosphate | chloroplast | 2.7.2.8 | ATws_4_3G52680 | -
N-acetyl-L-glutamate-5-semialdehyde:NADP+ 5-oxidoreductase (phosphrylating) | NADP+ + Orthophosphate + H+, proton + N-Acetyl-L-glutamate 5-semialdehyde ⇌ NADPH + N-Acetyl-L-glutamate 5-phosphate | chloroplast | 1.2.1.38 | ATws_4_2G19800 | -
(spontaneous) | L-glutamic ⇌ H2O, water + H+, proton + (S)-1-pyrroline-5-carboxylate | chloroplast | - | - | -
L-glutamine amidohydrolase | H2O, water + Glutamine → Ammonia + Glutamate | chloroplast | 1.4.7.1, 2.6.1.85, 6.3.4.2, 6.3.5.5 | ATws_4_2G27940 or ATws_4_2G39800 or ATws_4_5G13010 or ATws_4_5G52030 | -
acetyl-CoA:L-glutamate N-acetyltransferase | [FA0705] CoA 2:0 [Acetyl coenzyme A] + Glutamate + H+, proton ⇌ CoA + N-Acetyl-L-glutamate | chloroplast | 2.3.1.1 | At2g37500 or At4g37670 or At2g22910 | -
CBP synthase | H2O, water + 2 Adenosine 5-triphosphate + Glutamine + Bicarbonate → 2 Adenosine 5-diphosphate + Orthophosphate + Glutamate + 2 H+, proton + Carbamoyl phosphate | chloroplast | 6.3.5.5 | ATws_4_1G36770 and ATws_4_3G36590 | -
carbon-dioxide:ammonia ligase (ADP-forming,carbamate-phosphorylating) | H2O, water + 2 Adenosine 5-triphosphate + CO2, carbon dioxide + Ammonia → 2 Adenosine 5-diphosphate + Orthophosphate + 3 H+, proton + Carbamoyl phosphate | chloroplast | 6.3.4.16 | At1g29900 | -
agmatine amidinohydrolase | H2O, water + Agmatine → Urea + Putrescine | chloroplast | 3.5.3.11 | At4g08870 | -
N2-acetyl-L-ornithine amidohydrolase | H2O, water + N-Acetylornithine → Acetate + L-Ornithine + H+, proton | chloroplast | 3.5.1.14, 3.5.1.16 | Potri.001G143200 or Potri.003G091100 | -
L-arginine carboxy-lyase (agmatine-forming) | L-Arginine → CO2, carbon dioxide + Agmatine | chloroplast | 4.1.1.19 | At4g34710 or At2g16500 | -

Genes: ATws_4_2G27940, ATws_4_2G39800, ATws_4_5G13010, ATws_4_5G52030, ATws_4_2G21940, ATws_4_4G39230, ATws_4_5G19130, ATws_4_1G68000, ATws_4_4G32010, ATws_4_1G73030, ATws_4_3G52680, ATws_4_2G19800, ATws_4_1G36770, ATws_4_3G36590, At1g29900, P28998, At2g37500, At4g37670, At2g22910, At4g08870, At4g34710, At2g16500, At5g53460, GRMZM2G119583_T02.CDS, GRMZM2G119583_T01.CDS, GRMZM2G005973_T01.CDS, Potri.001G143200, Potri.003G091100

Subsystem: Arginine and proline metabolism